The Consensus Genome-Scale Metabolic Model of Yeast (hongzhonglu/digital_cell_course): Lysine metabolism
Organism: Saccharomyces cerevisiae S288C
7 reactions and 10 genes.

- 2-oxoadipic acid + L-glutamate ⇌ 2-oxoglutarate + L-2-aminoadipate in the cytoplasm. 2-aminoadipate transaminase (EC 2.6.1.39, 2.6.1.57, 2.6.1.7), encoded by YER152C or ARO8 or BNA3. PMID 10714900, 19342587. KEGG R01939; MetaNetX MNXR95160.
- ATP + H+ + L-2-aminoadipate + NADPH → AMP + diphosphate + L-allysine + NADP(+) in the cytoplasm. L-aminoadipate-semialdehyde dehydrogenase (NADPH) (EC 1.2.1.31, 1.2.1.95, 2.7.8.7), encoded by LYS2 and LYS5. PMID 3928261. MetaNetX MNXR95156.
- H+ + L-allysine + L-glutamate + NADPH → H2O + L-saccharopine + NADP(+) in the cytoplasm. saccharopine dehydrogenase (NADP, L-glutamate forming) (EC 1.5.1.10), encoded by LYS9. PMID 3123231. KEGG R02315; MetaNetX MNXR104236.
- H2O + L-saccharopine + NAD → 2-oxoglutarate + H+ + L-lysine + NADH in the cytoplasm. saccharopine dehydrogenase (NAD, L-lysine forming) (EC 1.5.1.7), encoded by LYS1. PMID 3928261. KEGG R00715; MetaNetX MNXR104237.
- homocitrate ⇌ but-1-ene-1,2,4-tricarboxylic acid + H2O in the mitochondrion. 2-methylcitrate dehydratase (EC 4.2.1.36), encoded by LYS4. PMID 5908136. KEGG R03444; MetaNetX MNXR141287. MetaNetX ID curated (PR #220)
- but-1-ene-1,2,4-tricarboxylic acid + H2O ⇌ homoisocitrate in the mitochondrion. homoacontinate hydratase (EC 4.2.1.36), encoded by ACO2 or LYS4. PMID 2507177. KEGG R04371; MetaNetX MNXR100552.
- homoisocitrate + NAD → 2-oxoadipic acid + carbon dioxide + NADH in the mitochondrion. homoisocitrate dehydrogenase (EC 1.1.1.87), encoded by LYS12. PMID 10714900. KEGG R01934; MetaNetX MNXR107239. model.S(606,430) curated (PR #222)

Genes: YER152C, ARO8, BNA3, LYS4, ACO2, LYS12, LYS2, LYS5, LYS1, LYS9